Bacillus_subtilis_subsp._subtilis_str._168_SEED_model (yw595/SEED): De Novo Purine Biosynthesis
Organism: Bacillus subtilis subsp. subtilis str. 168
12 reactions and 14 genes.

- ATP + ribose-5-phosphate ⇌ AMP + PRPP in the cytosol. ATP:D-ribose-5-phosphate pyrophosphotransferase (EC 2.7.6.1), encoded by peg.51.
- H2O + L-Glutamine + PRPP → PPi + L-Glutamate + 5-Phosphoribosylamine in the cytosol. 5-Phosphoribosylamine:pyrophosphate phosphoribosyltransferase (EC 2.4.2.14), encoded by peg.650.
- ATP + Glycine + 5-Phosphoribosylamine → ADP + Phosphate + H+ + GAR in the cytosol. 5-Phospho-D-ribosylamine:glycine ligase (ADP-forming) (EC 6.3.4.13), encoded by peg.654.
- ATP + Formate + GAR → ADP + Phosphate + H+ + N-Formyl-GAR in the cytosol. glycinamide ribonucleotide transformylase (EC 2.1.2.-), encoded by peg.224.
- H2O + ATP + L-Glutamine + N-Formyl-GAR → ADP + Phosphate + L-Glutamate + H+ + 5'-Phosphoribosylformylglycinamidine in the cytosol. 5'-Phosphoribosylformylglycinamide:L-glutamine amido-ligase (EC 6.3.5.3), encoded by peg.647 and peg.648 and peg.649.
- ATP + 5'-Phosphoribosylformylglycinamidine ⇌ ADP + Phosphate + H+ + AIR in the cytosol. 2-(Formamido)-N1-(5-phosphoribosyl)acetamidine cyclo-ligase (EC 6.3.3.1), encoded by peg.651.
- 10-Formyltetrahydrofolate + GAR ⇌ H+ + Tetrahydrofolate + N-Formyl-GAR in the cytosol. 10-Formyltetrahydrofolate:5'-phosphoribosylglycinamide (EC 2.1.2.2), encoded by peg.652.
- 10-Formyltetrahydrofolate + AICAR ⇌ Tetrahydrofolate + FAICAR in the cytosol. 10-Formyltetrahydrofolate:5'-phosphoribosyl-5-amino-4- (EC 2.1.2.3), encoded by peg.653.
- H2O + IMP ⇌ FAICAR in the cytosol. IMP 1,2-hydrolase (decyclizing) (EC 2.1.2.3, 3.5.4.10), encoded by peg.653.
- H+ + 5'-Phosphoribosyl-4-carboxy-5-aminoimidazole → CO2 + AIR in the cytosol. 1-(5-Phospho-D-ribosyl)-5-amino-4-imidazolecarboxylate carboxy-lyase (EC 4.1.1.21), encoded by peg.643 and peg.644.
- ATP + L-Aspartate + 5'-Phosphoribosyl-4-carboxy-5-aminoimidazole → ADP + Phosphate + 2 H+ + SAICAR in the cytosol. 1-(5-Phosphoribosyl)-5-amino-4-carboxyimidazole:L-aspartate ligase (EC 6.3.2.6), encoded by peg.646.
- SAICAR ⇌ Fumarate + AICAR in the cytosol. 1-(5'-Phosphoribosyl)-5-amino-4-(N-succinocarboxamide)-imidazole (EC 4.3.2.2), encoded by peg.645.